A KEGG organism pathway
Organism: Acidipropionibacterium jensenii (Prokaryotes > Bacteria > Actinomycetota > Acidipropionibacterium)
Genes are placed on KEGG's reference pathway by orthology. The organism may not use every step.
Only part of this genome's gene assignments is listed here. (part 4 of 6)

## Further reactions
2-Oxoglutarate <=> L-Glutamate. L-Glutamate + NADP+ + H2O <=> 2-Oxoglutarate + Ammonia + NADPH + H+ (R00248, EC 1.4.1.13). Catalysed by glutamate synthase (NADPH) large chain: C0Z10_06790; glutamate synthase (NADPH) small chain: gltD (C0Z10_06785).
D-Erythrose 4-phosphate + Glycerone phosphate <=> Sedoheptulose 1,7-bisphosphate. Sedoheptulose 1,7-bisphosphate <=> Glycerone phosphate + D-Erythrose 4-phosphate (R01829, EC 4.1.2.13). Catalysed by fructose-bisphosphate aldolase, class I: C0Z10_00605, C0Z10_10625; fructose-bisphosphate aldolase, class II: C0Z10_10465.
5'-Methylthioadenosine <=> 5-Methylthio-D-ribose. 5'-Methylthioadenosine + H2O <=> Adenine + 5-Methylthio-D-ribose (R01401, EC 3.2.2.9). Catalysed by adenosylhomocysteine nucleosidase: C0Z10_06000.
5'-Methylthioadenosine <=> S-Methyl-5-thio-D-ribose 1-phosphate. 5'-Methylthioadenosine + Orthophosphate <=> Adenine + S-Methyl-5-thio-D-ribose 1-phosphate (R01402, EC 2.4.2.28). Catalysed by purine-nucleoside/S-methyl-5'-thioadenosine phosphorylase / adenosine deaminase: C0Z10_08445.
Geranylgeranyl diphosphate <=> Prephytoene diphosphate. 2 Geranylgeranyl diphosphate <=> Diphosphate + Prephytoene diphosphate (R02065, EC 2.5.1.32). Catalysed by 15-cis-phytoene synthase: C0Z10_12420.
Prephytoene diphosphate <=> 15-cis-Phytoene. Prephytoene diphosphate <=> Diphosphate + 15-cis-Phytoene (R04218, EC 2.5.1.32). Catalysed by 15-cis-phytoene synthase: C0Z10_12420.
Dolichyl phosphate D-mannose + [Protein]-L-serine <=> (Man)1 (Ser/Thr)1. Dolichyl phosphate D-mannose + [Protein]-L-serine <=> Dolichyl phosphate + G13027 (R07620, EC 2.4.1.109). Catalysed by dolichyl-phosphate-mannose-protein mannosyltransferase: C0Z10_09785.
5-Aminopentanoate <=> 5-Oxopentanoate. 5-Aminopentanoate + 2-Oxoglutarate <=> 5-Oxopentanoate + L-Glutamate (R02274, EC 2.6.1.48). Catalysed by 4-aminobutyrate aminotransferase / (S)-3-amino-2-methylpropionate transaminase / 5-aminovalerate transaminase: gabT.
5-Oxopentanoate <=> Glutarate. 5-Oxopentanoate + NAD+ + H2O <=> Glutarate + NADH + H+ (R02401, EC 1.2.1.20). Catalysed by succinate-semialdehyde dehydrogenase / glutarate-semialdehyde dehydrogenase: C0Z10_00755, C0Z10_00990.
L-2-Aminoadipate <=> 2-Oxoadipate. L-2-Aminoadipate + 2-Oxoglutarate <=> 2-Oxoadipate + L-Glutamate (R01939, EC 2.6.1.39). Catalysed by 2-aminoadipate transaminase: C0Z10_13430.
Hydroxypyruvate <=> D-Glycerate. D-Glycerate + NAD+ <=> Hydroxypyruvate + NADH + H+ (R01388, EC 1.1.1.26). Catalysed by glyoxylate reductase: C0Z10_12925.
D-Glycerate <=> 2-Phospho-D-glycerate. D-Glycerate + ATP <=> 2-Phospho-D-glycerate + ADP (R08572, EC 2.7.1.165). Catalysed by glycerate 2-kinase: C0Z10_08790, C0Z10_13285.
2-Phosphoglycolate <=> Glycolate. 2-Phosphoglycolate + H2O <=> Glycolate + Orthophosphate (R01334, EC 3.1.3.18). Catalysed by phosphoglycolate phosphatase: C0Z10_07405, C0Z10_09325, C0Z10_10800.
Glycolate + Oxygen <=> Glyoxylate + Hydrogen peroxide (R00475, EC 1.1.3.15). Catalysed by glycolate dehydrogenase FAD-linked subunit: C0Z10_12890.
Glyoxylate + L-Glutamate <=> 2-Oxoglutarate + Glycine. Glycine + 2-Oxoglutarate <=> Glyoxylate + L-Glutamate (R00372, EC 2.6.1.-). Catalysed by 2-aminoadipate transaminase: C0Z10_13430.
Glyoxylate <=> Glycine. L-Alanine + Glyoxylate <=> Pyruvate + Glycine (R00369, EC 2.6.1.-). Catalysed by 2-aminoadipate transaminase: C0Z10_13430.
Malonyl-[acp] methyl ester <=> 3-Ketoglutaryl-[acp] methyl ester. Malonyl-[acp] methyl ester + Malonyl-[acyl-carrier protein] <=> 3-Ketoglutaryl-[acp] methyl ester + CO2 + Acyl-carrier protein (R10115, EC 2.3.1.179). Catalysed by 3-oxoacyl-[acyl-carrier-protein] synthase II: C0Z10_07355.
Glutaryl-[acp] methyl ester <=> 3-Ketopimeloyl-[acp] methyl ester. Glutaryl-[acp] methyl ester + Malonyl-[acyl-carrier protein] <=> 3-Ketopimeloyl-[acp] methyl ester + CO2 + Acyl-carrier protein (R10119, EC 2.3.1.179). Catalysed by 3-oxoacyl-[acyl-carrier-protein] synthase II: C0Z10_07355.
2-Methoxy-6-all-trans-polyprenyl-1,4-benzoquinol <=> 5-Methoxy-2-methyl-3-(all-trans-polyprenyl)benzene-1,4-diol. S-Adenosyl-L-methionine + 2-Methoxy-6-all-trans-polyprenyl-1,4-benzoquinol <=> S-Adenosyl-L-homocysteine + 5-Methoxy-2-methyl-3-(all-trans-polyprenyl)benzene-1,4-diol (R09737, EC 2.1.1.201). Catalysed by demethylmenaquinone methyltransferase / 2-methoxy-6-polyprenyl-1,4-benzoquinol methylase: C0Z10_02730.
UDP-glucose <=> UDP-glucuronate. UDP-glucose + H2O + 2 NAD+ <=> UDP-glucuronate + 2 NADH + 2 H+ (R00286, EC 1.1.1.22). Catalysed by UDPglucose 6-dehydrogenase: C0Z10_09290.
Xylitol <=> D-Xylulose. Xylitol + NAD+ <=> D-Xylulose + NADH + H+ (R01896, EC 1.1.1.14). Catalysed by L-iditol 2-dehydrogenase: C0Z10_09175.
trans-Cinnamate <=> cis-3-(3-Carboxyethenyl)-3,5-cyclohexadiene-1,2-diol. trans-Cinnamate + Oxygen + NADH + H+ <=> cis-3-(3-Carboxyethenyl)-3,5-cyclohexadiene-1,2-diol + NAD+ (R06783, EC 1.14.12.19). Catalysed by 3-phenylpropionate/trans-cinnamate dioxygenase ferredoxin reductase component: C0Z10_12875.
(Z)-But-2-ene-1,2,3-tricarboxylate <=> (2S,3R)-3-Hydroxybutane-1,2,3-tricarboxylate. (2S,3R)-3-Hydroxybutane-1,2,3-tricarboxylate <=> (Z)-But-2-ene-1,2,3-tricarboxylate + H2O (R04425, EC 4.2.1.99). Catalysed by aconitate hydratase A / 2-methylisocitrate dehydratase: acnA.
L-Leucine <=> 4-Methyl-2-oxopentanoate. L-Leucine + 2-Oxoglutarate <=> 4-Methyl-2-oxopentanoate + L-Glutamate (R01090, EC 2.6.1.42). Catalysed by branched-chain amino acid aminotransferase: C0Z10_05210.
4-Methyl-2-oxopentanoate + Thiamin diphosphate <=> 3-Methyl-1-hydroxybutyl-ThPP + CO2 (R07601, EC 1.2.4.4). Catalysed by 2-oxoisovalerate dehydrogenase E1 component subunit alpha: C0Z10_01030; 2-oxoisovalerate dehydrogenase E1 component subunit beta: C0Z10_01035.
3-Methyl-1-hydroxybutyl-ThPP + Enzyme N6-(lipoyl)lysine <=> [Dihydrolipoyllysine-residue (2-methylpropanoyl)transferase] S-(3-methylbutanoyl)dihydrolipoyllysine + Thiamin diphosphate (R07602, EC 1.2.4.4). Catalysed by 2-oxoisovalerate dehydrogenase E1 component subunit alpha: C0Z10_01030; 2-oxoisovalerate dehydrogenase E1 component subunit beta: C0Z10_01035.
[Dihydrolipoyllysine-residue (2-methylpropanoyl)transferase] S-(3-methylbutanoyl)dihydrolipoyllysine <=> 3-Methylbutanoyl-CoA + Enzyme N6-(dihydrolipoyl)lysine. 3-Methylbutanoyl-CoA + Enzyme N6-(dihydrolipoyl)lysine <=> CoA + [Dihydrolipoyllysine-residue (2-methylpropanoyl)transferase] S-(3-methylbutanoyl)dihydrolipoyllysine (R04097, EC 2.3.1.168). Catalysed by 2-oxoisovalerate dehydrogenase E2 component (dihydrolipoyl transacylase): C0Z10_01040.
Anthraniloyl-CoA <=> 2-Methylquinolin-4-ol. Anthraniloyl-CoA + 2 Malonyl-CoA <=> 2-Methylquinolin-4-ol + 3 CO2 + 3 CoA (R12049, EC 2.3.1.-). Catalysed by acyl carrier protein: C0Z10_07350.
Indoleglycerol phosphate <=> Indole. Indoleglycerol phosphate <=> Indole + D-Glyceraldehyde 3-phosphate (R02340, EC 4.2.1.20). Catalysed by tryptophan synthase alpha chain: C0Z10_06800; tryptophan synthase beta chain: trpB.
2-Dehydropantoate <=> (R)-Pantoate. (R)-Pantoate + NADP+ <=> 2-Dehydropantoate + NADPH + H+ (R02472, EC 1.1.1.169). Catalysed by 2-dehydropantoate 2-reductase: C0Z10_00595, C0Z10_07335.
Nitrite <=> Nitric oxide. Nitric oxide + H2O + Ferricytochrome c <=> Nitrite + Ferrocytochrome c + H+ (R00783, EC 1.7.2.1). Catalysed by nitrite reductase (NO-forming): C0Z10_00770, C0Z10_11455.
Nitrite <=> Nitric oxide. Nitric oxide + H2O + Oxidized azurin <=> Nitrite + Reduced azurin + H+ (R00785, EC 1.7.2.1). Catalysed by nitrite reductase (NO-forming): C0Z10_00770, C0Z10_11455.
Acetate <=> Acetyl-CoA. ATP + Acetate + CoA <=> AMP + Diphosphate + Acetyl-CoA (R00235, EC 6.2.1.1). Catalysed by acetyl-CoA synthetase: acs (C0Z10_07930), acs (C0Z10_07935).
5,10-Methylenetetrahydrofolate <=> 5-Methyltetrahydrofolate. 5-Methyltetrahydrofolate + NAD+ <=> 5,10-Methylenetetrahydrofolate + NADH + H+ (R07168, EC 1.5.1.54). Catalysed by methylenetetrahydrofolate reductase (NADH): C0Z10_08615.
2-Oxo-3-hydroxy-4-phosphobutanoate <=> O-Phospho-4-hydroxy-L-threonine. O-Phospho-4-hydroxy-L-threonine + 2-Oxoglutarate <=> 2-Oxo-3-hydroxy-4-phosphobutanoate + L-Glutamate (R05085, EC 2.6.1.52). Catalysed by phosphoserine aminotransferase: C0Z10_10100.
O-Phospho-L-serine <=> N-[(2S)-2-Amino-2-carboxyethyl]-L-glutamate. O-Phospho-L-serine + L-Glutamate <=> N-[(2S)-2-Amino-2-carboxyethyl]-L-glutamate + Orthophosphate (R11705, EC 2.5.1.140). Catalysed by N-(2-amino-2-carboxyethyl)-L-glutamate synthase: C0Z10_07600.
Thiamin monophosphate <=> Thiamine. Thiamin monophosphate + H2O <=> Thiamine + Orthophosphate (R02135, EC 3.1.3.100). Catalysed by ribosome biogenesis GTPase / thiamine phosphate phosphatase: rsgA (C0Z10_05605).
Dethiobiotin <=> Biotin. Dethiobiotin + Sulfur donor + 2 S-Adenosyl-L-methionine + 2 e- + 2 H+ <=> Biotin + 2 L-Methionine + 2 5'-Deoxyadenosine (R01078, EC 2.8.1.6). Catalysed by biotin synthase: C0Z10_09605.
(S)-Allantoin <=> Allantoate. (S)-Allantoin + H2O <=> Allantoate (R02425, EC 3.5.2.5). Catalysed by allantoinase: allB (C0Z10_11610).
L-Threonine <=> 2-Oxobutanoate. L-Threonine <=> 2-Oxobutanoate + Ammonia (R00996, EC 4.3.1.19). Catalysed by threonine dehydratase: ilvA (C0Z10_02205).
(Gal)1 (GlcNAc)2 (S)1 <=> (Gal)1 (GlcNAc)1 (S)1. G13074 + H2O <=> G01391 + N-Acetyl-D-glucosamine (R07809, EC 3.2.1.52). Catalysed by hexosaminidase: C0Z10_07115.
(Gal)1 (GlcNAc)2 (S)2 <=> (Gal)1 (GlcNAc)1 (S)1. G13073 + H2O <=> G01391 + N-Acetyl-D-glucosamine 6-sulfate (R07810, EC 3.2.1.52). Catalysed by hexosaminidase: C0Z10_07115.
Ammonia <=> L-Glutamine. ATP + L-Glutamate + Ammonia <=> ADP + Orthophosphate + L-Glutamine (R00253, EC 6.3.1.2). Catalysed by glutamine synthetase: glnA (C0Z10_08875), glnA (C0Z10_08900).
Very-long-chain acyl-CoA <=> Very-long-chain alpha-carboxyacyl-CoA. ATP + Very-long-chain acyl-CoA + HCO3- <=> ADP + Orthophosphate + Very-long-chain alpha-carboxyacyl-CoA (R13256, EC 6.4.1.-). Catalysed by acetyl-CoA/propionyl-CoA/long-chain acyl-CoA carboxylase, biotin carboxylase, biotin carboxyl carrier protein: C0Z10_03700; propionyl-CoA/long-chain acyl-CoA carboxylase carboxyl transferase subunit: C0Z10_03740.
(2R)-3-Sulfolactate <=> 3-Sulfopyruvate. (2R)-3-Sulfolactate + NAD+ <=> 3-Sulfopyruvate + NADH + H+ (R07136, EC 1.1.1.37). Catalysed by malate dehydrogenase: C0Z10_03615.
L-Aspartate <=> beta-Alanine. L-Aspartate <=> beta-Alanine + CO2 (R00489, EC 4.1.1.15). Catalysed by glutamate decarboxylase: C0Z10_10565.
3-Oxopropanoate <=> Acetyl-CoA. 3-Oxopropanoate + CoA + NAD+ <=> Acetyl-CoA + CO2 + NADH + H+ (R00705, EC 1.2.1.18, 1.2.1.27). Catalysed by malonate-semialdehyde dehydrogenase (acetylating) / methylmalonate-semialdehyde dehydrogenase: mmsA (C0Z10_00590).
3-Oxopropanoate <=> Acetyl-CoA. 3-Oxopropanoate + CoA + NADP+ <=> Acetyl-CoA + CO2 + NADPH + H+ (R00706, EC 1.2.1.18). Catalysed by malonate-semialdehyde dehydrogenase (acetylating) / methylmalonate-semialdehyde dehydrogenase: mmsA.
O-Phospho-L-homoserine <=> L-Threonine. O-Phospho-L-homoserine + H2O <=> L-Threonine + Orthophosphate (R01466, EC 4.2.3.1). Catalysed by threonine synthase: C0Z10_06685.
L-Ribulose 5-phosphate <=> D-Xylulose 5-phosphate (R05850, EC 5.1.3.4). Catalysed by L-ribulose-5-phosphate 4-epimerase: C0Z10_09125.
Adenylated molybdopterin <=> Molybdoenzyme molybdenum cofactor. Adenylated molybdopterin + Molybdate <=> Molybdoenzyme molybdenum cofactor + AMP + H2O (R09735, EC 2.10.1.1). Catalysed by molybdopterin molybdotransferase: C0Z10_09990.
L-Serine <=> Pyruvate. L-Serine <=> Pyruvate + Ammonia (R00220, EC 4.3.1.17, 4.3.1.19). Catalysed by L-serine dehydratase: C0Z10_10270; threonine dehydratase: ilvA.
UDP-2-acetamido-3-amino-2,3-dideoxy-alpha-D-glucuronate <=> UDP-2,3-diacetamido-2,3-dideoxy-alpha-D-glucuronate. Acetyl-CoA + UDP-2-acetamido-3-amino-2,3-dideoxy-alpha-D-glucuronate <=> CoA + UDP-2,3-diacetamido-2,3-dideoxy-alpha-D-glucuronate (R10100, EC 2.3.1.201). Catalysed by UDP-2-acetamido-3-amino-2,3-dideoxy-glucuronate N-acetyltransferase: C0Z10_11965.
Decaprenol phosphate + UDP-N-acetyl-D-glucosamine <=> GlcNAc-pyrophosphoryldecaprenol. UDP-N-acetyl-D-glucosamine + Decaprenol phosphate <=> UMP + GlcNAc-pyrophosphoryldecaprenol (R12075, EC 2.7.8.35). Catalysed by UDP-GlcNAc:undecaprenyl-phosphate/decaprenyl-phosphate GlcNAc-1-phosphate transferase: C0Z10_05705.
GlcNAc-pyrophosphoryldecaprenol + dTDP-L-rhamnose <=> Rhamnosyl-N-acetyl-glucosaminyl-decaprenyl diphosphate. dTDP-L-rhamnose + GlcNAc-pyrophosphoryldecaprenol <=> dTDP + Rhamnosyl-N-acetyl-glucosaminyl-decaprenyl diphosphate (R12077, EC 2.4.1.289). Catalysed by N-acetylglucosaminyl-diphospho-decaprenol L-rhamnosyltransferase: C0Z10_05725.
N-Acetyl-alpha-D-galactosamine 1-phosphate <=> UDP-N-acetyl-D-galactosamine. UTP + N-Acetyl-alpha-D-galactosamine 1-phosphate <=> Diphosphate + UDP-N-acetyl-D-galactosamine (R10183, EC 2.7.7.83). Catalysed by UDP-N-acetylglucosamine/UDP-N-acetylgalactosamine diphosphorylase: C0Z10_07835.
N-Acetylputrescine <=> N4-Acetylaminobutanal. N-Acetylputrescine + H2O + Oxygen <=> N4-Acetylaminobutanal + Ammonia + Hydrogen peroxide (R04025, EC 1.4.3.4). Catalysed by monoamine oxidase: C0Z10_01790.
1-Acyl-sn-glycerol 3-phosphate <=> Phosphatidate. Phosphatidate + CoA <=> 1-Acyl-sn-glycerol 3-phosphate + Acyl-CoA (R02241, EC 2.3.1.51). Catalysed by 1-acyl-sn-glycerol-3-phosphate acyltransferase: C0Z10_08665, C0Z10_08670, C0Z10_12855.
Ectoine <=> N(alpha)-Acetyl-L-2,4-diaminobutyrate. Ectoine + H2O <=> N(alpha)-Acetyl-L-2,4-diaminobutyrate (R09800, EC 3.5.4.44). Catalysed by ectoine hydrolase: C0Z10_01005.
Phosphatidate <=> CDP-diacylglycerol. CTP + Phosphatidate <=> Diphosphate + CDP-diacylglycerol (R01799, EC 2.7.7.41). Catalysed by phosphatidate cytidylyltransferase: C0Z10_04640.
Fe-coproporphyrin III <=> Heme. Fe-coproporphyrin III + 2 S-Adenosyl-L-methionine <=> Heme + 2 CO2 + 2 5'-Deoxyadenosine + 2 L-Methionine (R12002, EC 1.3.98.6). Catalysed by AdoMet-dependent heme synthase: C0Z10_01025.
L-Arogenate <=> L-Phenylalanine. L-Arogenate <=> L-Phenylalanine + H2O + CO2 (R00691, EC 4.2.1.51). Catalysed by prephenate dehydratase: C0Z10_01070.
L-Glutamate 5-semialdehyde <=> L-Glutamate. L-Glutamate 5-semialdehyde + NADP+ + H2O <=> L-Glutamate + NADPH + H+ (R13148, EC 1.2.1.88). Catalysed by RHH-type transcriptional regulator, proline utilization regulon repressor / proline dehydrogenase / delta 1-pyrroline-5-carboxylate dehydrogenase: C0Z10_09180.
UDP-N-acetyl-alpha-D-glucosamine <=> UDP-N-acetyl-D-mannosamine (R00420, EC 5.1.3.14). Catalysed by UDP-N-acetylglucosamine 2-epimerase (non-hydrolysing): C0Z10_11895.
Hexadecanoic acid <=> Palmitoyl-CoA. ATP + Hexadecanoic acid + CoA <=> AMP + Palmitoyl-CoA + Diphosphate (R01280, EC 6.2.1.3). Catalysed by long-chain-fatty-acid---CoA ligase: C0Z10_04260, C0Z10_05775, C0Z10_12840.
Ubiquinone + NADH + H+ => Ubiquinol + NAD+. Ubiquinone + NADH + H+ + 4 H+ <=> Ubiquinol + NAD+ + 4 H+ (R11945, EC 7.1.1.2). Catalysed by NADH-quinone oxidoreductase subunit A: C0Z10_02765; NADH-quinone oxidoreductase subunit B: C0Z10_02770; NADH-quinone oxidoreductase subunit C: C0Z10_02775; NADH-quinone oxidoreductase subunit D: C0Z10_02780; NADH-quinone oxidoreductase subunit E: C0Z10_02785; NADH-quinone oxidoreductase subunit F: C0Z10_02790; NADH-quinone oxidoreductase subunit G: C0Z10_02795; NADH-quinone oxidoreductase subunit H: C0Z10_02800; NADH-quinone oxidoreductase subunit I: C0Z10_02805; NADH-quinone oxidoreductase subunit J: C0Z10_02810; NADH-quinone oxidoreductase subunit K: C0Z10_02815; NADH-quinone oxidoreductase subunit L: C0Z10_02820; NADH-quinone oxidoreductase subunit M: C0Z10_02825; NADH-quinone oxidoreductase subunit N: C0Z10_02830.
D-Ribose 5-phosphate <=> 5-Phospho-alpha-D-ribose 1-diphosphate. ATP + D-Ribose 5-phosphate <=> AMP + 5-Phospho-alpha-D-ribose 1-diphosphate (R01049, EC 2.7.6.1). Catalysed by ribose-phosphate pyrophosphokinase: C0Z10_09740.
D-Ribose 5-phosphate + D-Glyceraldehyde 3-phosphate + L-Glutamine <=> Pyridoxal phosphate. D-Ribose 5-phosphate + D-Glyceraldehyde 3-phosphate + L-Glutamine <=> Pyridoxal phosphate + L-Glutamate + 3 H2O + Orthophosphate (R10089, EC 4.3.3.6). Catalysed by pyridoxal 5'-phosphate synthase pdxS subunit: C0Z10_07430; pyridoxal 5'-phosphate synthase pdxT subunit: C0Z10_07425.
2-Oxoadipate <=> Glutaryl-CoA. 2-Oxoadipate + CoA + NAD+ <=> Glutaryl-CoA + CO2 + NADH + H+ (R01933, EC 1.2.1.-). Catalysed by dihydrolipoyl dehydrogenase: lpdA.
Malonyl-[acyl-carrier protein] + Hexadecanoyl-[acp] <=> 3-Oxostearoyl-[acp]. Hexadecanoyl-[acp] + Malonyl-[acyl-carrier protein] <=> 3-Oxostearoyl-[acp] + Acyl-carrier protein + CO2 (R07762, EC 2.3.1.179). Catalysed by 3-oxoacyl-[acyl-carrier-protein] synthase II: C0Z10_07355.
Octanoic acid <=> [Lipoyl-carrier protein E2]-N6-octanoyl-L-lysine. ATP + Octanoic acid + Lipoyl-carrier protein E2 <=> [Lipoyl-carrier protein E2]-N6-octanoyl-L-lysine + AMP + Diphosphate (R12429, EC 6.3.1.20). Catalysed by lipoate---protein ligase: C0Z10_00320.
CoA <=> Acyl-carrier protein. CoA + Apo-[acyl-carrier protein] <=> Adenosine 3',5'-bisphosphate + Acyl-carrier protein (R01625, EC 2.7.8.7). Catalysed by holo-[acyl-carrier protein] synthase: C0Z10_03330, C0Z10_05785.
Acetyl-CoA <=> Malonyl-CoA. Malonyl-CoA + Pyruvate <=> Acetyl-CoA + Oxaloacetate (R00353, EC 2.1.3.1). Catalysed by methylmalonyl-CoA carboxyltransferase 5S subunit: C0Z10_10455; methylmalonyl-CoA carboxyltransferase 12S subunit: C0Z10_10445, C0Z10_10450; methylmalonyl-CoA carboxyltransferase 1.3S subunit: C0Z10_10440.
3-Oxopropanoate <=> beta-Alanine. beta-Alanine + 2-Oxoglutarate <=> 3-Oxopropanoate + L-Glutamate (R00908, EC 2.6.1.19, 2.6.1.55). Catalysed by 4-aminobutyrate aminotransferase: C0Z10_00995; 4-aminobutyrate aminotransferase / (S)-3-amino-2-methylpropionate transaminase / 5-aminovalerate transaminase: gabT; taurine---2-oxoglutarate transaminase: C0Z10_02470.
Propanoyl-CoA <=> (S)-Methylmalonyl-CoA. (S)-Methylmalonyl-CoA + Pyruvate <=> Propanoyl-CoA + Oxaloacetate (R00930, EC 2.1.3.1). Catalysed by methylmalonyl-CoA carboxyltransferase 5S subunit: C0Z10_10455.
Propanoyl-CoA <=> Enzyme N6-(S-propyldihydrolipoyl)lysine. Propanoyl-CoA + Enzyme N6-(dihydrolipoyl)lysine <=> CoA + Enzyme N6-(S-propyldihydrolipoyl)lysine (R10998, EC 2.3.1.168). Catalysed by 2-oxoisovalerate dehydrogenase E2 component (dihydrolipoyl transacylase): C0Z10_01040.
Fumarate <=> L-Aspartate. L-Aspartate <=> Fumarate + Ammonia (R00490, EC 4.3.1.1). Catalysed by aspartate ammonia-lyase: aspA (C0Z10_04560).
L-Glutamate <=> L-Glutamine. L-Glutamine + H2O <=> L-Glutamate + Ammonia (R00256, EC 3.5.1.2, 6.3.5.5). Catalysed by glutaminase: C0Z10_13380; carbamoyl-phosphate synthase large subunit: C0Z10_07285; carbamoyl-phosphate synthase small subunit: C0Z10_07290; phosphoribosylformylglycinamidine synthase subunit PurQ / glutaminase: C0Z10_02450.
L-Glutamate <=> D-Glutamate (R00260, EC 5.1.1.3). Catalysed by glutamate racemase: C0Z10_03890.
2-Oxoglutarate <=> L-Glutamate. 2 L-Glutamate + NADP+ <=> L-Glutamine + 2-Oxoglutarate + NADPH + H+ (R00114, EC 1.4.1.13). Catalysed by glutamate synthase (NADPH) large chain: C0Z10_06790; glutamate synthase (NADPH) small chain: gltD.
L-Glutamate <=> (S)-1-Pyrroline-5-carboxylate. (S)-1-Pyrroline-5-carboxylate + NAD+ + 2 H2O <=> L-Glutamate + NADH + H+ (R00707, EC 1.2.1.88). Catalysed by RHH-type transcriptional regulator, proline utilization regulon repressor / proline dehydrogenase / delta 1-pyrroline-5-carboxylate dehydrogenase: C0Z10_09180.
2-Oxoglutarate <=> L-Glutamate. L-Glutamate + NAD+ + H2O <=> 2-Oxoglutarate + Ammonia + NADH + H+ (R00243, EC 1.4.1.2). Catalysed by glutamate dehydrogenase: C0Z10_05435.
L-erythro-4-Hydroxyglutamate <=> L-1-Pyrroline-3-hydroxy-5-carboxylate. L-1-Pyrroline-3-hydroxy-5-carboxylate + NAD+ + 2 H2O <=> L-erythro-4-Hydroxyglutamate + NADH + H+ (R04444, EC 1.2.1.88). Catalysed by RHH-type transcriptional regulator, proline utilization regulon repressor / proline dehydrogenase / delta 1-pyrroline-5-carboxylate dehydrogenase: C0Z10_09180.
L-erythro-4-Hydroxyglutamate <=> L-1-Pyrroline-3-hydroxy-5-carboxylate. L-1-Pyrroline-3-hydroxy-5-carboxylate + NADP+ + 2 H2O <=> L-erythro-4-Hydroxyglutamate + NADPH + H+ (R04445, EC 1.2.1.88). Catalysed by RHH-type transcriptional regulator, proline utilization regulon repressor / proline dehydrogenase / delta 1-pyrroline-5-carboxylate dehydrogenase: C0Z10_09180.
L-erythro-4-Hydroxyglutamate <=> L-4-Hydroxyglutamate semialdehyde. L-erythro-4-Hydroxyglutamate + NADH + H+ <=> L-4-Hydroxyglutamate semialdehyde + NAD+ + H2O (R05051, EC 1.2.1.88). Catalysed by RHH-type transcriptional regulator, proline utilization regulon repressor / proline dehydrogenase / delta 1-pyrroline-5-carboxylate dehydrogenase: C0Z10_09180.
Glyoxylate <=> Glycolate. Glycolate + Acceptor <=> Glyoxylate + Reduced acceptor (R00476, EC 1.1.99.14). Catalysed by glycolate dehydrogenase FAD-linked subunit: C0Z10_12890.
Pyridoxine <=> Pyridoxine phosphate. ATP + Pyridoxine <=> ADP + Pyridoxine phosphate (R01909, EC 2.7.1.35). Catalysed by pyridoxine kinase: C0Z10_03710, C0Z10_06080.
Glycine <=> L-2-Amino-3-oxobutanoic acid. Acetyl-CoA + Glycine <=> CoA + L-2-Amino-3-oxobutanoic acid (R00371, EC 2.3.1.29). Catalysed by glycine C-acetyltransferase: C0Z10_10260.
L-Threonine <=> L-2-Amino-3-oxobutanoic acid. L-Threonine + NAD+ <=> L-2-Amino-3-oxobutanoic acid + NADH + H+ (R01465, EC 1.1.1.103). Catalysed by threonine 3-dehydrogenase: C0Z10_10265.
Ammonia <=> Carbamoyl phosphate. ATP + Ammonia + HCO3- <=> ADP + Carbamoyl phosphate + H2O (R00150, EC 2.7.2.2). Catalysed by carbamate kinase: C0Z10_11655.
L-Aspartate <=> D-Aspartate (R00491, EC 5.1.1.13). Catalysed by aspartate racemase: C0Z10_04065.
Acetate <=> Acetyl adenylate. ATP + Acetate <=> Diphosphate + Acetyl adenylate (R00316, EC 6.2.1.1). Catalysed by acetyl-CoA synthetase: acs.
Acetyl adenylate <=> Acetyl-CoA. Acetyl adenylate + CoA <=> AMP + Acetyl-CoA (R00236, EC 6.2.1.1). Catalysed by acetyl-CoA synthetase: acs.
Acetyl phosphate <=> Acetate. Acetyl phosphate + H2O <=> Acetate + Orthophosphate (R00317, EC 3.6.1.7). Catalysed by acylphosphatase: C0Z10_00725.
Pyruvate <=> (S)-Lactate. (S)-Lactate + NAD+ <=> Pyruvate + NADH + H+ (R00703, EC 1.1.1.27). Catalysed by L-lactate dehydrogenase: C0Z10_00100, C0Z10_00170, C0Z10_00190.
Pyruvate <=> L-Cysteine. L-Cysteine + H2O <=> Hydrogen sulfide + Pyruvate + Ammonia (R00782, EC 4.4.1.13). Catalysed by cysteine-S-conjugate beta-lyase: C0Z10_01260.
L-Cystine <=> Thiocysteine. L-Cystine + H2O <=> Pyruvate + Ammonia + Thiocysteine (R02408, EC 4.4.1.13). Catalysed by cysteine-S-conjugate beta-lyase: C0Z10_01260.
D-Alanine <=> D-Alanyl-D-alanine. ATP + 2 D-Alanine <=> ADP + Orthophosphate + D-Alanyl-D-alanine (R01150, EC 6.3.2.4). Catalysed by D-alanine-D-alanine ligase: C0Z10_05265, C0Z10_13435.
Pyruvate <=> Mercaptopyruvate. Mercaptopyruvate + Thioredoxin <=> Hydrogen sulfide + Pyruvate + Thioredoxin disulfide (R03105, EC 2.8.1.2). Catalysed by thiosulfate/3-mercaptopyruvate sulfurtransferase: C0Z10_11870.
Pyruvate <=> Acetate. Pyruvate + Ubiquinone + H2O <=> Acetate + Ubiquinol + CO2 (R03145, EC 1.2.5.1). Catalysed by pyruvate dehydrogenase (quinone): C0Z10_04785.
L-Cysteine + [Enzyme]-cysteine <=> [Enzyme]-S-sulfanylcysteine. [Enzyme]-cysteine + L-Cysteine <=> [Enzyme]-S-sulfanylcysteine + L-Alanine (R07460, EC 2.8.1.7). Catalysed by cysteine desulfurase: C0Z10_06905.
3-Sulfino-L-alanine <=> Hypotaurine. 3-Sulfino-L-alanine <=> Hypotaurine + CO2 (R02466, EC 4.1.1.15). Catalysed by glutamate decarboxylase: C0Z10_10565.
Taurine <=> L-Cysteate. L-Cysteate <=> Taurine + CO2 (R01682, EC 4.1.1.15). Catalysed by glutamate decarboxylase: C0Z10_10565.
Taurine <=> Sulfoacetaldehyde. Taurine + 2-Oxoglutarate <=> Sulfoacetaldehyde + L-Glutamate (R01684, EC 2.6.1.55). Catalysed by taurine---2-oxoglutarate transaminase: C0Z10_02470.
Oxaloacetate <=> Phosphoenolpyruvate. Diphosphate + Oxaloacetate <=> Orthophosphate + Phosphoenolpyruvate + CO2 (R00346, EC 4.1.1.38). Catalysed by phosphoenolpyruvate carboxykinase (diphosphate): C0Z10_06020.
Phosphoenolpyruvate <=> Pyruvate. Nucleoside triphosphate + Pyruvate <=> NDP + Phosphoenolpyruvate (R02320, EC 2.7.1.40). Catalysed by pyruvate kinase: pyk.
Oxaloacetate <=> L-Aspartate. L-Aspartate + H2O + Oxygen <=> Oxaloacetate + Ammonia + Hydrogen peroxide (R00357, EC 1.4.3.16). Catalysed by L-aspartate oxidase: nadB.
Glyoxylate <=> Glycolate. Glycolate + NAD+ <=> Glyoxylate + NADH + H+ (R00717, EC 1.1.1.26). Catalysed by glyoxylate reductase: C0Z10_12925.
2-Oxoglutarate <=> Succinyl-CoA. 2-Oxoglutarate + CoA + NAD+ <=> Succinyl-CoA + CO2 + NADH + H+ (R08549, EC 1.2.1.105). Catalysed by dihydrolipoyl dehydrogenase: lpdA; multifunctional 2-oxoglutarate metabolism enzyme: kgd.
D-Glutamate <=> D-Glutamine. D-Glutamine + H2O <=> D-Glutamate + Ammonia (R01579, EC 3.5.1.2). Catalysed by glutaminase: C0Z10_13380; phosphoribosylformylglycinamidine synthase subunit PurQ / glutaminase: C0Z10_02450.
(S)-Methylmalonate semialdehyde <=> Propanoyl-CoA. (S)-Methylmalonate semialdehyde + CoA + NAD+ <=> Propanoyl-CoA + CO2 + NADH + H+ (R00935, EC 1.2.1.27). Catalysed by malonate-semialdehyde dehydrogenase (acetylating) / methylmalonate-semialdehyde dehydrogenase: mmsA.
(S)-Methylmalonate semialdehyde <=> L-3-Aminoisobutanoate. L-3-Aminoisobutanoate + 2-Oxoglutarate <=> (S)-Methylmalonate semialdehyde + L-Glutamate (R04188, EC 2.6.1.22). Catalysed by 4-aminobutyrate aminotransferase / (S)-3-amino-2-methylpropionate transaminase / 5-aminovalerate transaminase: gabT.
2-Methylpropanoyl-CoA <=> [Dihydrolipoyllysine-residue (2-methylpropanoyl)transferase] S-(2-methylpropanoyl)dihydrolipoyllysine. 2-Methylpropanoyl-CoA + Enzyme N6-(dihydrolipoyl)lysine <=> CoA + [Dihydrolipoyllysine-residue (2-methylpropanoyl)transferase] S-(2-methylpropanoyl)dihydrolipoyllysine (R02662, EC 2.3.1.168). Catalysed by 2-oxoisovalerate dehydrogenase E2 component (dihydrolipoyl transacylase): C0Z10_01040.
2-Phenylacetamide <=> Phenylacetic acid. 2-Phenylacetamide + H2O <=> Phenylacetic acid + Ammonia (R02540, EC 3.5.1.4). Catalysed by amidase: C0Z10_10830.
Maleylpyruvate <=> 3-Fumarylpyruvate (R03868, EC 5.2.1.4). Catalysed by maleylpyruvate isomerase: C0Z10_08335.
Mandelonitrile <=> Prunasin. Prunasin + H2O <=> Mandelonitrile + D-Glucose (R02558, EC 3.2.1.21). Catalysed by beta-glucosidase: C0Z10_05545; beta-glucosidase: C0Z10_01085.
Prunasin <=> Amygdalin. Prunasin + D-Glucose <=> Amygdalin + H2O (R02985, EC 3.2.1.21). Catalysed by beta-glucosidase: C0Z10_05545; beta-glucosidase: C0Z10_01085.
Isoquercitrin <=> Rutin. Rutin + H2O <=> Isoquercitrin + beta-L-Rhamnose (R13063, EC 3.2.1.40). Catalysed by alpha-L-rhamnosidase: C0Z10_11505.
Quercetin <=> Isoquercitrin. Isoquercitrin + H2O <=> Quercetin + beta-D-Glucose (R13065, EC 3.2.1.21). Catalysed by beta-glucosidase: C0Z10_05545; beta-glucosidase: C0Z10_01085.
Itaconate <=> Itaconyl-CoA. ATP + Itaconate + CoA <=> ADP + Orthophosphate + Itaconyl-CoA (R02404, EC 6.2.1.5). Catalysed by succinyl-CoA synthetase alpha subunit: C0Z10_03550; succinyl-CoA synthetase beta subunit: C0Z10_03545.
2-Deoxy-5-keto-D-gluconic acid 6-phosphate <=> 2-Deoxy-5-keto-D-gluconic acid. 2-Deoxy-5-keto-D-gluconic acid + ATP <=> 2-Deoxy-5-keto-D-gluconic acid 6-phosphate + ADP (R05661, EC 2.7.1.92). Catalysed by 5-dehydro-2-deoxygluconokinase: iolC (C0Z10_10070).
D-Fructose 6-phosphate <=> D-Fructose 1,6-bisphosphate. Diphosphate + D-Fructose 6-phosphate <=> Orthophosphate + D-Fructose 1,6-bisphosphate (R00764, EC 2.7.1.90). Catalysed by diphosphate-dependent phosphofructokinase: C0Z10_05985; ATP-dependent phosphofructokinase / diphosphate-dependent phosphofructokinase: C0Z10_00760.
D-Ribulose 5-phosphate <=> D-Ribulose. ATP + D-Ribulose <=> ADP + D-Ribulose 5-phosphate (R01526, EC 2.7.1.16). Catalysed by L-ribulokinase: C0Z10_09130.
GTP <=> Guanosine 3'-diphosphate 5'-triphosphate. ATP + GTP <=> AMP + Guanosine 3'-diphosphate 5'-triphosphate (R00429, EC 2.7.6.5). Catalysed by GTP diphosphokinase / guanosine-3',5'-bis(diphosphate) 3'-diphosphatase: C0Z10_06690.
Guanosine 3'-diphosphate 5'-triphosphate <=> Guanosine 3',5'-bis(diphosphate). Guanosine 3'-diphosphate 5'-triphosphate + H2O <=> Guanosine 3',5'-bis(diphosphate) + Orthophosphate (R03409, EC 3.6.1.11, 3.6.1.40). Catalysed by exopolyphosphatase / guanosine-5'-triphosphate,3'-diphosphate pyrophosphatase: C0Z10_09695.
Guanosine 3',5'-bis(diphosphate) <=> GDP. Guanosine 3',5'-bis(diphosphate) + H2O <=> GDP + Diphosphate (R00336, EC 3.1.7.2). Catalysed by GTP diphosphokinase / guanosine-3',5'-bis(diphosphate) 3'-diphosphatase: C0Z10_06690.
GDP <=> GTP. GTP + Pyruvate <=> GDP + Phosphoenolpyruvate (R00430, EC 2.7.1.40). Catalysed by pyruvate kinase: pyk.

This pathway is Metabolic pathways - Acidipropionibacterium jensenii.
KEGG pathway aji01100
